One subsystem of GCA_000018045.1 (dienerlab/2026_strain_course), a genome-scale metabolic model of an organism or community that the file does not name: 13 reactions and 4 genes.

1. rxn03391, EC 2.1.1.201
   S-Adenosyl-L-methionine + 2-Hexaprenyl-6-methoxy-1,4-benzoquinone -> H+ + S-Adenosyl-homocysteine + 2-Hexaprenyl-3-methyl-6-methoxy-1,4-benzoquinone  (cytosol)
   Genes: CP000822_1_144

2. S-adenosyl-L-methionine:3-(all-trans-octaprenyl)benzene-1,2-diol 2-O-methyltransferase, EC 2.1.1.222
   S-Adenosyl-L-methionine + 2-Octaprenyl-6-hydroxyphenol <-> H+ + S-Adenosyl-homocysteine + 2-Octaprenyl-6-methoxyphenol  (cytosol)
   Genes: CP000822_1_455

3. S-adenosyl-L-methionine:2-nonaprenyl-3-methyl-5-hydroxy-6-methoxy-1,4-benzoquinone 3-O-methyltransferase, EC 2.1.1.64
   S-Adenosyl-L-methionine + 3-Demethylubiquinone-9 <-> S-Adenosyl-homocysteine + Ubiquinone-9  (cytosol)
   Genes: CP000822_1_455

4. 5-demethylubiquinone-8 methyltransferase, EC 2.1.1.64
   S-Adenosyl-L-methionine + 2-Octaprenyl-3-methyl-5-hydroxy-6-methoxy-1,4-benzoquinol <-> H+ + S-Adenosyl-homocysteine + Ubiquinol-8  (cytosol)
   Genes: CP000822_1_455

5. 3-demethylubiquinone-9 3-o-methyltransferase, EC 2.1.1.64
   S-Adenosyl-L-methionine + 2-Octaprenyl-3-methyl-5-hydroxy-6-methoxy-1,4-benzoquinone <-> H+ + S-Adenosyl-homocysteine + Ubiquinone-8  (cytosol)
   Genes: CP000822_1_455

6. S-adenosyl-L-methionine:3-polyprenylcatechol 1-O-methyltransferase, EC 2.1.1.222
   S-Adenosyl-L-methionine + 3-Polyprenylcatechol <-> H+ + S-Adenosyl-homocysteine + 2-Polyprenyl-6-methoxyphenol  (cytosol)
   Genes: CP000822_1_455

7. R08781, EC 2.1.1.64
   S-Adenosyl-L-methionine + 2-Polyprenyl-3-methyl-5-hydroxy-6-methoxy-1,4-benzoquinone <-> H+ + S-Adenosyl-homocysteine + Q  (cytosol)
   Genes: CP000822_1_455

8. rxn03397_c0, EC 2.1.1.201
   S-Adenosyl-L-methionine + 2-Octaprenyl-6-methoxy-1,4-benzoquinone -> H+ + S-Adenosyl-homocysteine + 2-Octaprenyl-3-methyl-6-methoxy-1,4-benzoquinone  (cytosol)
   Genes: CP000822_1_144

9. rxn03894, EC 2.5.1.39
   4-Hydroxybenzoate + all-trans-Hexaprenyl diphosphate -> PPi + H+ + 3-Hexaprenyl-4-hydroxybenzoate  (cytosol)
   Genes: CP000822_1_3227

10. solanesyl-diphosphate:4-hydroxybenzoate nonaprenyltransferase, EC 2.5.1.39
   4-Hydroxybenzoate + Solanesyl diphosphate -> PPi + H+ + Nonaprenyl-4-hydroxybenzoate  (cytosol)
   Genes: CP000822_1_3227

11. Phenylacrylic acid decarboxylase, EC 4.1.1.98
   H+ + Nonaprenyl-4-hydroxybenzoate -> CO2 + 2-nonaprenylphenol  (cytosol)
   Genes: CP000822_1_152

12. 2-Octaprenyl-6-methoxy-benzoquinol methylase, EC 2.1.1.201
   S-Adenosyl-L-methionine + 2-Octaprenyl-6-methoxy-1,4-benzoquinol -> H+ + S-Adenosyl-homocysteine + 2-Octaprenyl3-methyl-6-methoxy- 1,4-benzoquinol  (cytosol)
   Genes: CP000822_1_144

13. R08774, EC 2.1.1.201
   S-Adenosyl-L-methionine + 2-Polyprenyl-6-methoxy-1,4-benzoquinone -> H+ + S-Adenosyl-homocysteine + 2-Polyprenyl-3-methyl-6-methoxy-1,4-benzoquinone  (cytosol)
   Genes: CP000822_1_144

Subsystem: ubiquinol-9 biosynthesis (prokaryotic)